Pyrimidine metabolism in Xylella fastidiosa (strain 9a5c)
Subsystem of Path2Models BMID000000141977, a genome-scale metabolic model of Xylella fastidiosa (strain 9a5c). It holds 41 reactions and 35 genes.
The model assigns no subsystems; reactions are grouped by the KEGG pathway of their KEGG reaction, so a group may be only a fragment of its pathway. Arrows are two-way because the pipeline did not curate directions.

reaction | equation | compartment | EC | gene rule | PMID
ATP:UMP phosphotransferase | UDP + ADP <-> ATP + UMP(2-) | intracellular | 2.7.4.14, 2.7.4.22, 2.7.4.25, 2.7.4.4 | XF1058 or XF2439 | -
Uridine 5'-monophosphate phosphohydrolase | H2O + UMP(2-) <-> uridine + phosphate | intracellular | 3.1.3.1, 3.1.3.2, 3.1.3.25, 3.1.3.31, 3.1.3.5, 3.1.4.16 | XF0858 or XF2089 | -
orotidine-5'-phosphate carboxy-lyase (UMP-forming) | H(+) + orotidine 5'-phosphate(3-) <-> CO(2) + UMP(2-) | intracellular | 4.1.1.23 | XF0034 | -
UDP-glucose glucophosphohydrolase | H2O + UDP-D-glucose(2-) <-> 2 H(+) + UMP(2-) + alpha-D-glucose 1-phosphate(2-) | intracellular | 3.6.1.45, 3.6.1.8, 3.6.1.9 | XF0186 | -
Uridine triphosphate pyrophosphohydrolase | H(+) + diphosphate(3-) + UMP(2-) <-> UTP (3-) + H2O | intracellular | 3.1.3.31, 3.1.4.1, 3.6.1.19, 3.6.1.23, 3.6.1.8, 3.6.1.9 | XF0186 or XF1506 | -
UTP:RNA uridylyltransferase | diphosphate(3-) + A 3'-phosphopolynucleotide <-> UTP (3-) + A 3'-phosphopolynucleotide | intracellular | 2.7.7.48, 2.7.7.52, 2.7.7.6 | XF1176 or XF1502 or XF2632 or XF2633 | -
polyribonucleotide:phosphate uridylyltransferase | UDP + A 3'-phosphopolynucleotide <-> A 3'-phosphopolynucleotide + phosphate | intracellular | 2.7.7.8 | XF0239 | -
CTP:RNA cytidylyltransferase (DNA-directed) | A 3'-phosphopolynucleotide + CTP(3-) <-> diphosphate(3-) + A 3'-phosphopolynucleotide | intracellular | 2.7.7.48, 2.7.7.6 | XF1176 or XF1502 or XF2632 or XF2633 | -
polyribonucleotide:phosphate cytidylyltransferase | CDP + A 3'-phosphopolynucleotide <-> A 3'-phosphopolynucleotide + phosphate | intracellular | 2.7.7.8 | XF0239 | -
Orotidine-5'-phosphate:diphosphate phospho-alpha-D-ribosyl-transferase | orotate + 5-phosphoribosyl diphosphate <-> diphosphate(3-) + orotidine 5'-phosphate(3-) | intracellular | 2.4.2.10 | XF0153 | -
Deoxycytidine triphosphate:DNA deoxynucleotidyltransferase (DNA-directed) | diphosphate(3-) + DNA <-> dCTP(3-) + DNA | intracellular | 2.7.7.7 | XF0002 or XF0136 or XF0204 or XF0676 or XF1103 or XF1807 or XF2157 or XF2178 | -
ATP:dCDP phosphotransferase | H(+) + ATP + dCDP <-> dCTP(3-) + ADP | intracellular | 2.7.4.6 | XF0458 | -
dCTP aminohydrolase | H(+) + H2O + dCTP(3-) <-> NH4(+) + dUTP(3-) | intracellular | 3.5.4.13, 3.5.4.14 | XF0762 | -
dUTP nucleotidohydrolase | H2O + dUTP(3-) <-> H(+) + diphosphate(3-) + dUMP | intracellular | 3.6.1.19, 3.6.1.23 | XF0150 or XF1506 | -
ATP:dUMP phosphotransferase | dUDP + ADP <-> dUMP + ATP | intracellular | 2.7.4.14, 2.7.4.22, 2.7.4.25, 2.7.4.4, 2.7.4.9, 2.7.4.- | XF0580 | -
5,10-Methylenetetrahydrofolate:dUMP C-methyltransferase | (6R)-5,10-methylenetetrahydrofolate + dUMP <-> dTMP + dihydrofolate(2-) | intracellular | 2.1.1.45 | XF2332 | -
ATP:dTMP phosphotransferase | dTDP + ADP <-> dTMP + ATP | intracellular | 2.7.4.12, 2.7.4.9 | XF0580 | -
Thymidylate 5'-phosphohydrolase | H2O + dTMP <-> thymidine + phosphate | intracellular | 3.1.3.35, 3.1.3.5 | XF0858 or XF2089 | -
deoxythymidine triphosphate:DNA deoxynucleotidyltransferase (DNA-directed) | diphosphate(3-) + DNA <-> dTTP(3-) + DNA | intracellular | 2.7.7.7 | XF0002 or XF0136 or XF0204 or XF0676 or XF1103 or XF1807 or XF2157 or XF2178 | -
ATP:dTDP phosphotransferase | H(+) + dTDP + ATP <-> dTTP(3-) + ADP | intracellular | 2.7.4.6 | XF0458 | -
CTP diphosphohydrolase (diphosphate-forming) | H2O + CTP(3-) <-> H(+) + diphosphate(3-) + CMP | intracellular | 3.6.1.-, 3.6.1.19, 3.6.1.8 | XF0186 | -
ATP:dUDP phosphotransferase | H(+) + ATP + dUDP <-> dUTP(3-) + ADP | intracellular | 2.7.4.6 | XF0458 | -
CTP aminohydrolase | H(+) + H2O + CTP(3-) <-> UTP (3-) + NH4(+) | intracellular | 3.5.4.13 | XF0762 | -
UTP:ammonia ligase (ADP-forming) | 2 H(+) + CTP(3-) + ADP + phosphate <-> UTP (3-) + NH4(+) + ATP | intracellular | 6.3.4.2 | XF1288 | -
ATP:UDP phosphotransferase | H(+) + UDP + ATP <-> UTP (3-) + ADP | intracellular | 2.7.4.6 | XF0458 | -
UTP:L-glutamine amido-ligase (ADP-forming) | 2 H(+) + CTP(3-) + ADP + L-glutamate + phosphate <-> UTP (3-) + H2O + ATP + L-glutamine zwitterion | intracellular | 6.3.4.2 | XF1288 | -
hydrogen-carbonate:L-glutamine amido-ligase (ADP-forming, carbamate-phosphorylating) | H2O + 2 ATP + L-glutamine zwitterion + bicarbonate <-> 2 H(+) + carbamoyl phosphate(2-) + 2 ADP + L-glutamate + phosphate | intracellular | 6.3.5.5 | XF1106 or XF1107 | -
carbamoyl-phosphate:L-aspartate carbamoyltransferase | H(+) + N-carbamoyl-L-aspartate(2-) + phosphate <-> carbamoyl phosphate(2-) + L-aspartate(1-) | intracellular | 2.1.3.2 | XF2226 | -
(S)-dihydroorotate:fumarate oxidoreductase | orotate + succinate(2-) <-> (S)-dihydroorotate + fumarate(2-) | intracellular | 1.3.98.1 | XF2571 | -
(S)-dihydroorotate amidohydrolase | H2O + (S)-dihydroorotate <-> H(+) + N-carbamoyl-L-aspartate(2-) | intracellular | 3.5.2.3 | XF0988 | -
(S)-dihydroorotate:quinone oxidoreductase | orotate + a quinol <-> a quinone + (S)-dihydroorotate | intracellular | 1.3.5.2 | XF2571 | -
(S)-dihydroorotate:NAD+ oxidoreductase | H(+) + NADH(2-) + orotate <-> (S)-dihydroorotate + NAD(+) | intracellular | 1.3.1.14, 1.3.3.2, 1.3.99.11 | XF2571 | -
ATP:CDP phosphotransferase | H(+) + CDP + ATP <-> CTP(3-) + ADP | intracellular | 2.7.4.3, 2.7.4.6 | XF0458 | -
ATP:CMP phosphotransferase | CDP + ADP <-> ATP + CMP | intracellular | 2.7.4.14, 2.7.4.25, 2.7.4.3 | XF2439 | -
Cytidine-5'-monophosphate phosphohydrolase | H2O + CMP <-> cytidine + phosphate | intracellular | 3.1.3.1, 3.1.3.2, 3.1.3.5 | XF0858 or XF2089 | -
2'-Deoxyuridine 5'-diphosphate:oxidized-thioredoxin 2'-oxidoreductase | thioredoxin + UDP <-> thioredoxin disulfide + H2O + dUDP | intracellular | 1.17.4.1 | XF1196 or XF1197 | -
NADPH:oxidized-thioredoxin oxidoreductase | H(+) + thioredoxin disulfide + NADPH <-> thioredoxin + NADP(+) | intracellular | 1.6.4.5, 1.8.1.9 | XF1448 | -
2'-Deoxycytidine diphosphate:oxidized-thioredoxin 2'-oxidoreductase | thioredoxin + CDP <-> thioredoxin disulfide + H2O + dCDP | intracellular | 1.17.4.1 | XF1196 or XF1197 | -
ATP:dCMP phosphotransferase | dCDP + ADP <-> dCMP(2-) + ATP | intracellular | 2.7.4.14, 2.7.4.25, 2.7.4.- | XF2439 | -
2'-Deoxycytidine 5'-monophosphate phosphohydrolase | H2O + dCMP(2-) <-> 2'-deoxycytidine + phosphate | intracellular | 3.1.3.-, 3.1.3.5 | XF0858 or XF2089 | -
dCDP nucleotidohydrolase | H2O + dCDP <-> H(+) + dCMP(2-) + phosphate | intracellular | 3.6.1.12, 3.6.1.15, 3.6.1.19, 3.6.1.6, 3.6.1.9 | XF2439 | -

Genes: XF1196, XF1197, XF1058, XF2439, XF1106, XF1107, XF2226, XF0988, XF2571, XF0153, XF0239, XF1176, XF1502, XF2632, XF2633, XF0458, XF0762, XF1288, XF0858, XF2089, XF1448, XF0002, XF0136, XF0204, XF0676, XF1103, XF1807, XF2157, XF2178, XF0150, XF1506, XF0580, XF2332, XF0034, XF0186